Secondary bile acid biosynthesis - Mycobacterium tuberculosis CTRI-2
KEGG pathway mto00121
Organism: Mycobacterium tuberculosis CTRI-2 (Prokaryotes > Bacteria > Actinomycetota > Mycobacterium)
Projected from a reference pathway through KEGG orthologs, so not all of it need apply to this organism.
Class: Metabolism > Lipid metabolism

Genes
- MTCTRI2_0951: short chain dehydrogenase [K00076; EC 1.1.1.159]
